# C5-Branched dibasic acid metabolism - Sphingobium sp. JS3065
KEGG pathway spjs00660
Organism: Sphingobium sp. JS3065 (Prokaryotes > Bacteria > Alphaproteobacteria > Sphingobium)
Derived from the reference map by orthology, which does not show that the pathway is active here.
Only part of this genome's gene assignments is listed here.
Class: Metabolism > Carbohydrate metabolism

## Isoleucine biosynthesis, pyruvate => 2-oxobutanoate (module M00535, partly present)
1. Pyruvate => (R)-2-Methylmalate. Reaction R07399.
2. (R)-2-Methylmalate <=> 2-Methylmaleate. (R)-2-Methylmalate <=> 2-Methylmaleate + H2O (R03896, EC 4.2.1.35). Catalysed by 3-isopropylmalate/(R)-2-methylmalate dehydratase large subunit: leuC (NUH86_17145); 3-isopropylmalate/(R)-2-methylmalate dehydratase small subunit: leuD (NUH86_17155).
3. 2-Methylmaleate <=> D-erythro-3-Methylmalate. 2-Methylmaleate + H2O <=> D-erythro-3-Methylmalate (R03898, EC 4.2.1.35). Catalysed by 3-isopropylmalate/(R)-2-methylmalate dehydratase large subunit: leuC; 3-isopropylmalate/(R)-2-methylmalate dehydratase small subunit: leuD.
4. D-erythro-3-Methylmalate <=> 2-Oxobutanoate. 2-Oxobutanoate + CO2 + NADH + H+ <=> D-erythro-3-Methylmalate + NAD+ (R00994, EC 1.1.1.85). Catalysed by 3-isopropylmalate dehydrogenase: leuB (NUH86_01220).

## Further reactions
  Pyruvate => (S)-2-Acetolactate. (S)-2-Acetolactate + CO2 <=> 2 Pyruvate (R00226, EC 2.2.1.6). Catalysed by acetolactate synthase I/III small subunit: ilvN (NUH86_07135).
  Itaconate <=> Itaconyl-CoA. ATP + Itaconate + CoA <=> ADP + Orthophosphate + Itaconyl-CoA (R02404, EC 6.2.1.5). Catalysed by succinyl-CoA synthetase alpha subunit: sucD (NUH86_09390); succinyl-CoA synthetase beta subunit: sucC (NUH86_00940).
  Itaconyl-CoA <=> Itaconate. Succinyl-CoA + Itaconate <=> Succinate + Itaconyl-CoA (R02407, EC 2.8.3.-). Catalysed by itaconate CoA-transferase: NUH86_02395.
